One subsystem of bin_007 (David-Lee86/min-com-choc), a genome-scale metabolic model of an organism or community that the file does not name: 3 reactions and 3 genes.

1. ATP:4-methyl-5-(2-hydroxyethyl)-thiazole 2-phosphotransferase
   ATP + 5-(2-hydroxyethyl)-4-methylthiazole -> H+ + ADP + 4-methyl-5-(2-phosphooxyethyl)thiazole  (cytosol)

2. 2-Methyl-4-amino-5-hydroxymethylpyrimidine-diphosphate:4-methyl-5-
   4-methyl-5-(2-phosphooxyethyl)thiazole + 4-amino-2-methyl-5-(diphosphooxymethyl)pyrimidine + H+ -> thiamine phosphate + diphosphate  (cytosol)
   Genes: bin_007_contig28_387411_387755_+

3. ATP:thiamin-phosphate phosphotransferase
   thiamine phosphate + ATP -> thiamine diphosphate + ADP  (cytosol)
   Genes: (bin_007_contig6_62769_63068_-) or (bin_007_contig6_62153_62587_-)

Genes: bin_007_contig28_387411_387755_+, bin_007_contig6_62769_63068_-, bin_007_contig6_62153_62587_-

Subsystem: thiamine salvage II